Purine synthesis in an organism or community that the file does not name
Subsystem of Oleispira_sp_MAG_03_testmultiplegenomes (TheMEMOLab/SalmonMicrobialGenomeAtlas_SMGA), a genome-scale metabolic model of an organism or community that the file does not name. It holds 14 reactions and 13 genes.

1. adenylsuccinate lyase (ADSL1r), EC 4.3.2.2
   N6-(1,2-Dicarboxyethyl)-AMP <=> AMP + Fumarate  (cytosol)
   Genes: Oleispira_sp._MAG_03__testmultiplegenomes.RAST.CDS.760 or Oleispira_sp._MAG_03__testmultiplegenomes.RAST.CDS.760

2. adenylosuccinate lyase (ADSL2r), EC 4.3.2.2
   (S)-2-[5-Amino-1-(5-phospho-D-ribosyl)imidazole-4-carboxamido]succinate <=> 5-Amino-1-(5-Phospho-D-ribosyl)imidazole-4-carboxamide + Fumarate  (cytosol)
   Genes: Oleispira_sp._MAG_03__testmultiplegenomes.RAST.CDS.760

3. Phosphoribosylaminoimidazolecarboxamide Formyltransferase (AICART), EC 2.1.2.3
   10-Formyltetrahydrofolate + 5-Amino-1-(5-Phospho-D-ribosyl)imidazole-4-carboxamide <=> 5-Formamido-1-(5-phospho-D-ribosyl)imidazole-4-carboxamide + 5,6,7,8-Tetrahydrofolate  (cytosol)
   Genes: Oleispira_sp._MAG_03__testmultiplegenomes.RAST.CDS.3108

4. IMP Cyclohydrolase (IMPC), EC 2.1.2.3, 3.5.4.10
   Water + IMP <=> 5-Formamido-1-(5-phospho-D-ribosyl)imidazole-4-carboxamide  (cytosol)
   Genes: Oleispira_sp._MAG_03__testmultiplegenomes.RAST.CDS.3108

5. 1-(5-Phosphoribosyl)-5-amino-4-imidazolecarboxamide:pyrophosphate phosphoribosyltransferase (AICAMPRT)
   5-Amino-4-imidazolecarboxyamide + 5-Phospho-alpha-D-ribose 1-diphosphate => 5-Amino-1-(5-Phospho-D-ribosyl)imidazole-4-carboxamide + proton + Diphosphate  (cytosol)
   Genes: Oleispira_sp._MAG_03__testmultiplegenomes.RAST.CDS.3431

6. phosphoribosylaminoimidazole carboxylase (mutase rxn) (AIRC3), EC 5.4.99.18
   5-amino-1-(5-phospho-D-ribosyl)imidazole-4-carboxylate <=> 5-phosphoribosyl-5-carboxyaminoimidazole  (cytosol)
   Genes: Oleispira_sp._MAG_03__testmultiplegenomes.RAST.CDS.177

7. Glutamine Phosphoribosyldiphosphate Amidotransferase (GLUPRT), EC 2.4.2.14
   L-glutamine + Water + 5-Phospho-alpha-D-ribose 1-diphosphate => L-glutamate + Diphosphate + 5-Phospho-beta-D-ribosylamine  (cytosol)
   Genes: Oleispira_sp._MAG_03__testmultiplegenomes.RAST.CDS.2804

8. phosphoribosylglycinamide synthetase (PRAGS)
   ATP + Glycine + 5-Phospho-beta-D-ribosylamine => ADP + N1-(5-Phospho-D-ribosyl)glycinamide + proton + hydrogenphosphate  (cytosol)
   Genes: Oleispira_sp._MAG_03__testmultiplegenomes.RAST.CDS.3110

9. phosphoribosylglycinamide formyltransferase, irreversible (GARFTi)
   10-Formyltetrahydrofolate + N1-(5-Phospho-D-ribosyl)glycinamide => N2-Formyl-N1-(5-phospho-D-ribosyl)glycinamide + proton + 5,6,7,8-Tetrahydrofolate  (cytosol)
   Genes: Oleispira_sp._MAG_03__testmultiplegenomes.RAST.CDS.1354

10. Phosphoribosylformylglycinamidine Synthase (PRFGS), EC 6.3.5.3
   ATP + N2-Formyl-N1-(5-phospho-D-ribosyl)glycinamide + L-glutamine + Water => ADP + 2-(Formamido)-N1-(5-phospho-D-ribosyl)acetamidine + L-glutamate + proton + hydrogenphosphate  (cytosol)
   Genes: (Oleispira_sp._MAG_03__testmultiplegenomes.RAST.CDS.2360 or Oleispira_sp._MAG_03__testmultiplegenomes.RAST.CDS.257) and (Oleispira_sp._MAG_03__testmultiplegenomes.RAST.CDS.2360 or Oleispira_sp._MAG_03__testmultiplegenomes.RAST.CDS.257)

11. phosphoribosylaminoimidazole synthase (PRAIS), EC 6.3.3.1
   ATP + 2-(Formamido)-N1-(5-phospho-D-ribosyl)acetamidine => ADP + 5-amino-1-(5-phospho-D-ribosyl)imidazole + 2 proton + hydrogenphosphate  (cytosol)
   Genes: Oleispira_sp._MAG_03__testmultiplegenomes.RAST.CDS.1353

12. phosphoribosylaminoimidazole carboxylase (AIRC2), EC 6.3.4.18
   5-amino-1-(5-phospho-D-ribosyl)imidazole + ATP + Bicarbonate => 5-phosphoribosyl-5-carboxyaminoimidazole + ADP + proton + hydrogenphosphate  (cytosol)
   Genes: Oleispira_sp._MAG_03__testmultiplegenomes.RAST.CDS.176

13. GAR transformylase-T (GART), EC 2.1.2, 2.1.2.-
   ATP + Formate + N1-(5-Phospho-D-ribosyl)glycinamide => ADP + N2-Formyl-N1-(5-phospho-D-ribosyl)glycinamide + proton + hydrogenphosphate  (cytosol)
   Genes: Oleispira_sp._MAG_03__testmultiplegenomes.RAST.CDS.210

14. phosphoribosylaminoimidazolesuccinocarboxamide synthase (PRASCSi), EC 6.3.2.6
   5-amino-1-(5-phospho-D-ribosyl)imidazole-4-carboxylate + L-aspartate + ATP => (S)-2-[5-Amino-1-(5-phospho-D-ribosyl)imidazole-4-carboxamido]succinate + ADP + proton + hydrogenphosphate  (cytosol)
   Genes: Oleispira_sp._MAG_03__testmultiplegenomes.RAST.CDS.2958

Genes: Oleispira_sp._MAG_03__testmultiplegenomes.RAST.CDS.760, Oleispira_sp._MAG_03__testmultiplegenomes.RAST.CDS.3431, Oleispira_sp._MAG_03__testmultiplegenomes.RAST.CDS.3108, Oleispira_sp._MAG_03__testmultiplegenomes.RAST.CDS.176, Oleispira_sp._MAG_03__testmultiplegenomes.RAST.CDS.177, Oleispira_sp._MAG_03__testmultiplegenomes.RAST.CDS.1354, Oleispira_sp._MAG_03__testmultiplegenomes.RAST.CDS.210, Oleispira_sp._MAG_03__testmultiplegenomes.RAST.CDS.2804, Oleispira_sp._MAG_03__testmultiplegenomes.RAST.CDS.3110, Oleispira_sp._MAG_03__testmultiplegenomes.RAST.CDS.1353, Oleispira_sp._MAG_03__testmultiplegenomes.RAST.CDS.2958, Oleispira_sp._MAG_03__testmultiplegenomes.RAST.CDS.2360, Oleispira_sp._MAG_03__testmultiplegenomes.RAST.CDS.257